A KEGG organism pathway
Organism: Thiohalobacter sp. COW1 (Prokaryotes > Bacteria > other Gammaproteobacteria > Thiohalobacter)
Genes are placed on KEGG's reference pathway by orthology. The organism may not use every step.
Only part of this genome's gene assignments is listed here.

## Reaction sequence 1
1. Acetyl-[acyl-carrier protein] + Malonyl-[acyl-carrier protein] => Acetoacetyl-[acp]. Acetyl-[acyl-carrier protein] + Malonyl-[acyl-carrier protein] <=> Acetoacetyl-[acp] + CO2 + Acyl-carrier protein (R04355, EC 2.3.1.179, 2.3.1.41). Catalysed by 3-oxoacyl-[acyl-carrier-protein] synthase I: fabB (TspCOW1_30230); 3-oxoacyl-[acyl-carrier-protein] synthase II: fabF1 (TspCOW1_08140).
2. Acetoacetyl-[acp] => (3R)-3-Hydroxybutanoyl-[acyl-carrier protein]. (3R)-3-Hydroxybutanoyl-[acyl-carrier protein] + NADP+ <=> Acetoacetyl-[acp] + NADPH + H+ (R04533, EC 1.1.1.100). Catalysed by 3-oxoacyl-[acyl-carrier protein] reductase: fabG (TspCOW1_08160).
3. (3R)-3-Hydroxybutanoyl-[acyl-carrier protein] => But-2-enoyl-[acyl-carrier protein]. (3R)-3-Hydroxybutanoyl-[acyl-carrier protein] <=> But-2-enoyl-[acyl-carrier protein] + H2O (R04428, EC 4.2.1.59). Catalysed by 3-hydroxyacyl-[acyl-carrier protein] dehydratase / trans-2-decenoyl-[acyl-carrier protein] isomerase: fabA (TspCOW1_30240); 3-hydroxyacyl-[acyl-carrier-protein] dehydratase: fabZ (TspCOW1_05850).
4. But-2-enoyl-[acyl-carrier protein] => Butyryl-[acp]. Butyryl-[acp] + NAD+ <=> But-2-enoyl-[acyl-carrier protein] + NADH + H+ (R04429, EC 1.3.1.9). Catalysed by enoyl-[acyl-carrier protein] reductase I: TspCOW1_10540. Alternatively: Butyryl-[acp] + NADP+ <=> But-2-enoyl-[acyl-carrier protein] + NADPH + H+ (R04430, EC 1.3.1.10). Catalysed by enoyl-[acyl-carrier protein] reductase I: TspCOW1_10540.
5. Butyryl-[acp] + Malonyl-[acyl-carrier protein] => 3-Oxohexanoyl-[acp]. Butyryl-[acp] + Malonyl-[acyl-carrier protein] <=> 3-Oxohexanoyl-[acp] + CO2 + Acyl-carrier protein (R04952, EC 2.3.1.179, 2.3.1.41). Catalysed by 3-oxoacyl-[acyl-carrier-protein] synthase I: fabB; 3-oxoacyl-[acyl-carrier-protein] synthase II: fabF1.
6. 3-Oxohexanoyl-[acp] => (3R)-3-Hydroxyhexanoyl-[acyl-carrier protein]. (3R)-3-Hydroxyhexanoyl-[acyl-carrier protein] + NADP+ <=> 3-Oxohexanoyl-[acp] + NADPH + H+ (R04953, EC 1.1.1.100). Catalysed by 3-oxoacyl-[acyl-carrier protein] reductase: fabG.
7. (3R)-3-Hydroxyhexanoyl-[acyl-carrier protein] => trans-Hex-2-enoyl-[acp]. (3R)-3-Hydroxyhexanoyl-[acyl-carrier protein] <=> trans-Hex-2-enoyl-[acp] + H2O (R04954, EC 4.2.1.59). Catalysed by 3-hydroxyacyl-[acyl-carrier protein] dehydratase / trans-2-decenoyl-[acyl-carrier protein] isomerase: fabA; 3-hydroxyacyl-[acyl-carrier-protein] dehydratase: fabZ.
8. trans-Hex-2-enoyl-[acp] => Hexanoyl-[acp]. Hexanoyl-[acp] + NAD+ <=> trans-Hex-2-enoyl-[acp] + NADH + H+ (R04955, EC 1.3.1.9). Catalysed by enoyl-[acyl-carrier protein] reductase I: TspCOW1_10540. Alternatively: Hexanoyl-[acp] + NADP+ <=> trans-Hex-2-enoyl-[acp] + NADPH + H+ (R04956, EC 1.3.1.10). Catalysed by enoyl-[acyl-carrier protein] reductase I: TspCOW1_10540.
9. Hexanoyl-[acp] + Malonyl-[acyl-carrier protein] => 3-Oxooctanoyl-[acp]. Hexanoyl-[acp] + Malonyl-[acyl-carrier protein] <=> 3-Oxooctanoyl-[acp] + CO2 + Acyl-carrier protein (R04957, EC 2.3.1.179, 2.3.1.41). Catalysed by 3-oxoacyl-[acyl-carrier-protein] synthase I: fabB; 3-oxoacyl-[acyl-carrier-protein] synthase II: fabF1.
10. 3-Oxooctanoyl-[acp] => (3R)-3-Hydroxyoctanoyl-[acyl-carrier protein]. (3R)-3-Hydroxyoctanoyl-[acyl-carrier protein] + NADP+ <=> 3-Oxooctanoyl-[acp] + NADPH + H+ (R04536, EC 1.1.1.100). Catalysed by 3-oxoacyl-[acyl-carrier protein] reductase: fabG.
11. (3R)-3-Hydroxyoctanoyl-[acyl-carrier protein] => trans-Oct-2-enoyl-[acp]. (3R)-3-Hydroxyoctanoyl-[acyl-carrier protein] <=> trans-Oct-2-enoyl-[acp] + H2O (R04537, EC 4.2.1.59). Catalysed by 3-hydroxyacyl-[acyl-carrier protein] dehydratase / trans-2-decenoyl-[acyl-carrier protein] isomerase: fabA; 3-hydroxyacyl-[acyl-carrier-protein] dehydratase: fabZ.
12. trans-Oct-2-enoyl-[acp] => Octanoyl-[acp]. Octanoyl-[acp] + NAD+ <=> trans-Oct-2-enoyl-[acp] + NADH + H+ (R04958, EC 1.3.1.9). Catalysed by enoyl-[acyl-carrier protein] reductase I: TspCOW1_10540. Alternatively: Octanoyl-[acp] + NADP+ <=> trans-Oct-2-enoyl-[acp] + NADPH + H+ (R04959, EC 1.3.1.10). Catalysed by enoyl-[acyl-carrier protein] reductase I: TspCOW1_10540.
13. Octanoyl-[acp] + Malonyl-[acyl-carrier protein] => 3-Oxodecanoyl-[acp]. Octanoyl-[acp] + Malonyl-[acyl-carrier protein] <=> 3-Oxodecanoyl-[acp] + CO2 + Acyl-carrier protein (R04960, EC 2.3.1.179, 2.3.1.41). Catalysed by 3-oxoacyl-[acyl-carrier-protein] synthase I: fabB; 3-oxoacyl-[acyl-carrier-protein] synthase II: fabF1.
14. 3-Oxodecanoyl-[acp] => (3R)-3-Hydroxydecanoyl-[acyl-carrier protein]. (3R)-3-Hydroxydecanoyl-[acyl-carrier protein] + NADP+ <=> 3-Oxodecanoyl-[acp] + NADPH (R04534, EC 1.1.1.100). Catalysed by 3-oxoacyl-[acyl-carrier protein] reductase: fabG.
15. (3R)-3-Hydroxydecanoyl-[acyl-carrier protein] => trans-Dec-2-enoyl-[acp]. (3R)-3-Hydroxydecanoyl-[acyl-carrier protein] <=> trans-Dec-2-enoyl-[acp] + H2O (R04535, EC 4.2.1.59). Catalysed by 3-hydroxyacyl-[acyl-carrier protein] dehydratase / trans-2-decenoyl-[acyl-carrier protein] isomerase: fabA; 3-hydroxyacyl-[acyl-carrier-protein] dehydratase: fabZ.
16. trans-Dec-2-enoyl-[acp] => Decanoyl-[acp]. Decanoyl-[acp] + NAD+ <=> trans-Dec-2-enoyl-[acp] + NADH + H+ (R04961, EC 1.3.1.9). Catalysed by enoyl-[acyl-carrier protein] reductase I: TspCOW1_10540. Alternatively: Decanoyl-[acp] + NADP+ <=> trans-Dec-2-enoyl-[acp] + NADPH + H+ (R04962, EC 1.3.1.10). Catalysed by enoyl-[acyl-carrier protein] reductase I: TspCOW1_10540.
17. Decanoyl-[acp] + Malonyl-[acyl-carrier protein] => 3-Oxododecanoyl-[acp]. Decanoyl-[acp] + Malonyl-[acyl-carrier protein] <=> 3-Oxododecanoyl-[acp] + CO2 + Acyl-carrier protein (R04963, EC 2.3.1.179, 2.3.1.41). Catalysed by 3-oxoacyl-[acyl-carrier-protein] synthase I: fabB; 3-oxoacyl-[acyl-carrier-protein] synthase II: fabF1.
18. 3-Oxododecanoyl-[acp] => (3R)-3-Hydroxydodecanoyl-[acyl-carrier protein]. (3R)-3-Hydroxydodecanoyl-[acyl-carrier protein] + NADP+ <=> 3-Oxododecanoyl-[acp] + NADPH + H+ (R04964, EC 1.1.1.100). Catalysed by 3-oxoacyl-[acyl-carrier protein] reductase: fabG.
19. (3R)-3-Hydroxydodecanoyl-[acyl-carrier protein] => trans-Dodec-2-enoyl-[acp]. (3R)-3-Hydroxydodecanoyl-[acyl-carrier protein] <=> trans-Dodec-2-enoyl-[acp] + H2O (R04965, EC 4.2.1.59). Catalysed by 3-hydroxyacyl-[acyl-carrier protein] dehydratase / trans-2-decenoyl-[acyl-carrier protein] isomerase: fabA; 3-hydroxyacyl-[acyl-carrier-protein] dehydratase: fabZ.
20. trans-Dodec-2-enoyl-[acp] => Dodecanoyl-[acyl-carrier protein]. Dodecanoyl-[acyl-carrier protein] + NAD+ <=> trans-Dodec-2-enoyl-[acp] + NADH + H+ (R04724, EC 1.3.1.9). Catalysed by enoyl-[acyl-carrier protein] reductase I: TspCOW1_10540. Alternatively: Dodecanoyl-[acyl-carrier protein] + NADP+ <=> trans-Dodec-2-enoyl-[acp] + NADPH + H+ (R04725, EC 1.3.1.10). Catalysed by enoyl-[acyl-carrier protein] reductase I: TspCOW1_10540.
21. Dodecanoyl-[acyl-carrier protein] + Malonyl-[acyl-carrier protein] => 3-Oxotetradecanoyl-[acp]. Dodecanoyl-[acyl-carrier protein] + Malonyl-[acyl-carrier protein] <=> 3-Oxotetradecanoyl-[acp] + CO2 + Acyl-carrier protein (R04726, EC 2.3.1.179, 2.3.1.41). Catalysed by 3-oxoacyl-[acyl-carrier-protein] synthase I: fabB; 3-oxoacyl-[acyl-carrier-protein] synthase II: fabF1.
22. 3-Oxotetradecanoyl-[acp] => (3R)-3-Hydroxytetradecanoyl-[acyl-carrier protein]. (3R)-3-Hydroxytetradecanoyl-[acyl-carrier protein] + NADP+ <=> 3-Oxotetradecanoyl-[acp] + NADPH + H+ (R04566, EC 1.1.1.100). Catalysed by 3-oxoacyl-[acyl-carrier protein] reductase: fabG.
23. (3R)-3-Hydroxytetradecanoyl-[acyl-carrier protein] => trans-Tetradec-2-enoyl-[acp]. (3R)-3-Hydroxytetradecanoyl-[acyl-carrier protein] <=> trans-Tetradec-2-enoyl-[acp] + H2O (R04568, EC 4.2.1.59). Catalysed by 3-hydroxyacyl-[acyl-carrier protein] dehydratase / trans-2-decenoyl-[acyl-carrier protein] isomerase: fabA; 3-hydroxyacyl-[acyl-carrier-protein] dehydratase: fabZ.
24. trans-Tetradec-2-enoyl-[acp] => Tetradecanoyl-[acp]. Tetradecanoyl-[acp] + NAD+ <=> trans-Tetradec-2-enoyl-[acp] + NADH + H+ (R04966, EC 1.3.1.9). Catalysed by enoyl-[acyl-carrier protein] reductase I: TspCOW1_10540. Alternatively: Tetradecanoyl-[acp] + NADP+ <=> trans-Tetradec-2-enoyl-[acp] + NADPH + H+ (R04967, EC 1.3.1.10). Catalysed by enoyl-[acyl-carrier protein] reductase I: TspCOW1_10540.
25. Tetradecanoyl-[acp] + Malonyl-[acyl-carrier protein] => 3-Oxohexadecanoyl-[acp]. Tetradecanoyl-[acp] + Malonyl-[acyl-carrier protein] <=> 3-Oxohexadecanoyl-[acp] + CO2 + Acyl-carrier protein (R04968, EC 2.3.1.179, 2.3.1.41). Catalysed by 3-oxoacyl-[acyl-carrier-protein] synthase I: fabB; 3-oxoacyl-[acyl-carrier-protein] synthase II: fabF1.
26. 3-Oxohexadecanoyl-[acp] => (3R)-3-Hydroxypalmitoyl-[acyl-carrier protein]. (3R)-3-Hydroxypalmitoyl-[acyl-carrier protein] + NADP+ <=> 3-Oxohexadecanoyl-[acp] + NADPH + H+ (R04543, EC 1.1.1.100). Catalysed by 3-oxoacyl-[acyl-carrier protein] reductase: fabG.
27. (3R)-3-Hydroxypalmitoyl-[acyl-carrier protein] => trans-Hexadec-2-enoyl-[acp]. (3R)-3-Hydroxypalmitoyl-[acyl-carrier protein] <=> trans-Hexadec-2-enoyl-[acp] + H2O (R04544, EC 4.2.1.59). Catalysed by 3-hydroxyacyl-[acyl-carrier protein] dehydratase / trans-2-decenoyl-[acyl-carrier protein] isomerase: fabA; 3-hydroxyacyl-[acyl-carrier-protein] dehydratase: fabZ.
28. trans-Hexadec-2-enoyl-[acp] => Hexadecanoyl-[acp]. Hexadecanoyl-[acp] + NAD+ <=> trans-Hexadec-2-enoyl-[acp] + NADH + H+ (R04969, EC 1.3.1.9). Catalysed by enoyl-[acyl-carrier protein] reductase I: TspCOW1_10540. Alternatively: Hexadecanoyl-[acp] + NADP+ <=> trans-Hexadec-2-enoyl-[acp] + NADPH + H+ (R04970, EC 1.3.1.10). Catalysed by enoyl-[acyl-carrier protein] reductase I: TspCOW1_10540.

## Reaction sequence 2 (genes listed for only part of it)
1. Acetyl-CoA => Malonyl-CoA. ATP + Acetyl-CoA + HCO3- <=> ADP + Orthophosphate + Malonyl-CoA (R00742, EC 6.4.1.2). Catalysed by acetyl-CoA carboxylase, biotin carboxylase subunit: accC (TspCOW1_18710); acetyl-CoA carboxylase carboxyl transferase subunit alpha: accA (TspCOW1_05940); acetyl-CoA carboxylase carboxyl transferase subunit beta: accD (TspCOW1_10800); acetyl-CoA carboxylase biotin carboxyl carrier protein: TspCOW1_18730.
2. Malonyl-CoA => Malonyl-[acyl-carrier protein]. Malonyl-CoA + Acyl-carrier protein <=> CoA + Malonyl-[acyl-carrier protein] (R01626, EC 2.3.1.39). Catalysed by [acyl-carrier-protein] S-malonyltransferase: fabD (TspCOW1_08170).
3. From the substrate of step 1: Acetyl-CoA => Acetyl-[acyl-carrier protein]. Reaction R01624.
4. Acetyl-[acyl-carrier protein] + Malonyl-[acyl-carrier protein] => Acetoacetyl-[acp]. Reaction R04355 (fabB, fabF1), as in step 1 of reaction sequence 1.
* Alternative to steps 3-4: Acetyl-CoA + Malonyl-[acyl-carrier protein] => Acetoacetyl-[acp]. Acetyl-CoA + Malonyl-[acyl-carrier protein] <=> Acetoacetyl-[acp] + CoA + CO2 (R10707, EC 2.3.1.180). Catalysed by 3-oxoacyl-[acyl-carrier-protein] synthase III: fabH (TspCOW1_08180).

## Further reactions
* trans-Hexadec-2-enoyl-CoA <=> (S)-3-Hydroxyhexadecanoyl-CoA. (S)-3-Hydroxyhexadecanoyl-CoA <=> trans-Hexadec-2-enoyl-CoA + H2O (R04738, EC 4.2.1.17). Catalysed by 3-hydroxyacyl-CoA dehydrogenase / enoyl-CoA hydratase / 3-hydroxybutyryl-CoA epimerase: yfcX (TspCOW1_07980).
* (S)-3-Hydroxyhexadecanoyl-CoA <=> 3-Oxopalmitoyl-CoA. (S)-3-Hydroxyhexadecanoyl-CoA + NAD+ <=> 3-Oxopalmitoyl-CoA + NADH + H+ (R04737, EC 1.1.1.35). Catalysed by 3-hydroxyacyl-CoA dehydrogenase / enoyl-CoA hydratase / 3-hydroxybutyryl-CoA epimerase: yfcX.
* trans-Tetradec-2-enoyl-CoA <=> (S)-3-Hydroxytetradecanoyl-CoA. (S)-3-Hydroxytetradecanoyl-CoA <=> trans-Tetradec-2-enoyl-CoA + H2O (R04740, EC 4.2.1.17). Catalysed by 3-hydroxyacyl-CoA dehydrogenase / enoyl-CoA hydratase / 3-hydroxybutyryl-CoA epimerase: yfcX.
* (S)-3-Hydroxytetradecanoyl-CoA <=> 3-Oxotetradecanoyl-CoA. (S)-3-Hydroxytetradecanoyl-CoA + NAD+ <=> 3-Oxotetradecanoyl-CoA + NADH (R04739, EC 1.1.1.35). Catalysed by 3-hydroxyacyl-CoA dehydrogenase / enoyl-CoA hydratase / 3-hydroxybutyryl-CoA epimerase: yfcX.
* 2-trans-Dodecenoyl-CoA <=> (S)-3-Hydroxydodecanoyl-CoA. (S)-3-Hydroxydodecanoyl-CoA <=> 2-trans-Dodecenoyl-CoA + H2O (R04170, EC 4.2.1.17). Catalysed by 3-hydroxyacyl-CoA dehydrogenase / enoyl-CoA hydratase / 3-hydroxybutyryl-CoA epimerase: yfcX.
* (S)-3-Hydroxydodecanoyl-CoA <=> 3-Oxododecanoyl-CoA. (S)-3-Hydroxydodecanoyl-CoA + NAD+ <=> 3-Oxododecanoyl-CoA + NADH + H+ (R04741, EC 1.1.1.35). Catalysed by 3-hydroxyacyl-CoA dehydrogenase / enoyl-CoA hydratase / 3-hydroxybutyryl-CoA epimerase: yfcX.
* trans-Dec-2-enoyl-CoA <=> (S)-Hydroxydecanoyl-CoA. (S)-Hydroxydecanoyl-CoA <=> trans-Dec-2-enoyl-CoA + H2O (R04744, EC 4.2.1.17). Catalysed by 3-hydroxyacyl-CoA dehydrogenase / enoyl-CoA hydratase / 3-hydroxybutyryl-CoA epimerase: yfcX.
* trans-Oct-2-enoyl-CoA <=> (S)-3-Hydroxyoctanoyl-CoA. (S)-3-Hydroxyoctanoyl-CoA <=> trans-Oct-2-enoyl-CoA + H2O (R04746, EC 4.2.1.17). Catalysed by 3-hydroxyacyl-CoA dehydrogenase / enoyl-CoA hydratase / 3-hydroxybutyryl-CoA epimerase: yfcX.
* (S)-3-Hydroxyoctanoyl-CoA <=> 3-Oxooctanoyl-CoA. (S)-3-Hydroxyoctanoyl-CoA + NAD+ <=> 3-Oxooctanoyl-CoA + NADH + H+ (R04745, EC 1.1.1.35). Catalysed by 3-hydroxyacyl-CoA dehydrogenase / enoyl-CoA hydratase / 3-hydroxybutyryl-CoA epimerase: yfcX.
* trans-Hex-2-enoyl-CoA <=> (S)-Hydroxyhexanoyl-CoA. (S)-Hydroxyhexanoyl-CoA <=> trans-Hex-2-enoyl-CoA + H2O (R04749, EC 4.2.1.17). Catalysed by 3-hydroxyacyl-CoA dehydrogenase / enoyl-CoA hydratase / 3-hydroxybutyryl-CoA epimerase: yfcX.
* (S)-Hydroxyhexanoyl-CoA <=> 3-Oxohexanoyl-CoA. (S)-Hydroxyhexanoyl-CoA + NAD+ <=> 3-Oxohexanoyl-CoA + NADH + H+ (R04748, EC 1.1.1.35). Catalysed by 3-hydroxyacyl-CoA dehydrogenase / enoyl-CoA hydratase / 3-hydroxybutyryl-CoA epimerase: yfcX.
* 3-Oxohexanoyl-CoA <=> Butanoyl-CoA + Acetyl-CoA. Acetyl-CoA + Butanoyl-CoA <=> CoA + 3-Oxohexanoyl-CoA (R01177, EC 2.3.1.9). Catalysed by acetyl-CoA C-acetyltransferase: TspCOW1_07970.
* Crotonoyl-CoA <=> (S)-3-Hydroxybutanoyl-CoA. (S)-3-Hydroxybutanoyl-CoA <=> Crotonoyl-CoA + H2O (R03026, EC 4.2.1.17). Catalysed by 3-hydroxyacyl-CoA dehydrogenase / enoyl-CoA hydratase / 3-hydroxybutyryl-CoA epimerase: yfcX.
* (S)-3-Hydroxybutanoyl-CoA <=> Acetoacetyl-CoA. (S)-3-Hydroxybutanoyl-CoA + NAD+ <=> Acetoacetyl-CoA + NADH + H+ (R01975, EC 1.1.1.35). Catalysed by 3-hydroxyacyl-CoA dehydrogenase / enoyl-CoA hydratase / 3-hydroxybutyryl-CoA epimerase: yfcX.
* Acetoacetyl-CoA <=> Acetyl-CoA. 2 Acetyl-CoA <=> CoA + Acetoacetyl-CoA (R00238, EC 2.3.1.9). Catalysed by acetyl-CoA C-acetyltransferase: TspCOW1_07970.
* Hexadecanoic acid => Palmitoyl-CoA. ATP + Hexadecanoic acid + CoA <=> AMP + Palmitoyl-CoA + Diphosphate (R01280, EC 6.2.1.3). Catalysed by long-chain-fatty-acid---CoA ligase: TspCOW1_07990, TspCOW1_21830.
* Hexadecanoyl-[acp] => 3-Oxostearoyl-[acp]. Hexadecanoyl-[acp] + Malonyl-[acyl-carrier protein] <=> 3-Oxostearoyl-[acp] + Acyl-carrier protein + CO2 (R07762, EC 2.3.1.179, 2.3.1.41). Catalysed by 3-oxoacyl-[acyl-carrier-protein] synthase I: fabB; 3-oxoacyl-[acyl-carrier-protein] synthase II: fabF1.
* 3-Oxostearoyl-[acp] => (3R)-3-Hydroxyoctadecanoyl-[acyl-carrier protein]. 3-Oxostearoyl-[acp] + NADPH + H+ <=> (3R)-3-Hydroxyoctadecanoyl-[acyl-carrier protein] + NADP+ (R07763, EC 1.1.1.100). Catalysed by 3-oxoacyl-[acyl-carrier protein] reductase: fabG.
* (3R)-3-Hydroxyoctadecanoyl-[acyl-carrier protein] => (2E)-Octadecenoyl-[acp]. (3R)-3-Hydroxyoctadecanoyl-[acyl-carrier protein] <=> (2E)-Octadecenoyl-[acp] + H2O (R07764, EC 2.3.1.-, 4.2.1.-). Catalysed by 3-hydroxyacyl-[acyl-carrier-protein] dehydratase: fabZ.
* (2E)-Octadecenoyl-[acp] => Octadecanoyl-[acyl-carrier protein]. (2E)-Octadecenoyl-[acp] + NADH + H+ <=> Octadecanoyl-[acyl-carrier protein] + NAD+ (R07765, EC 1.3.1.9). Catalysed by enoyl-[acyl-carrier protein] reductase I: TspCOW1_10540.
* Links Stearoyl-CoA and Oleoyl-CoA. Stearoyl-CoA + 2 Ferrocytochrome b5 + Oxygen + 2 H+ <=> Oleoyl-CoA + 2 Ferricytochrome b5 + 2 H2O (R02222, EC 1.14.19.1). Catalysed by stearoyl-CoA desaturase (Delta-9 desaturase): TspCOW1_27580.

The pathway described above: Fatty acid metabolism - Thiohalobacter sp. COW1
KEGG pathway thic01212
Class: Pathway map

## Modules complete in this genome
* beta-Oxidation, acyl-CoA synthesis (M00086)
* Fatty acid biosynthesis, initiation (M00082)
* Fatty acid biosynthesis, elongation (M00083)
